Bacteroides_52 (cgj-tang/MAMBO_MCMC_run): Thiamine metabolism
Organism: an organism or community that the file does not name
6 reactions and 6 genes.
The model file names no subsystems; reactions are grouped by the subsystem or pathway that their identifiers have in BiGG, VMH, KEGG or MetaCyc, so a group may be only a fragment of its pathway.

reaction | equation | compartment | EC | gene rule | PMID
1-Deoxy-D-xylulose-5-phosphate pyruvate-lyase (carboxylating) | Pyruvate + H+ + Glyceraldehyde3-phosphate => CO2 + 1-deoxy-D-xylulose5-phosphate | cytosol_0 | 2.2.1.7 | (kb|g.3043.peg.2636) or (kb|g.3043.peg.602) | -
ATP:4-amino-5-hydroxymethyl-2-methylpyrimidine 5-phosphotransferase | ATP + Toxopyrimidine <=> ADP + 4-Amino-5-phosphomethyl-2-methylpyrimidine | cytosol_0 | 2.7.1.49 | kb|g.3043.peg.1930 | -
ATP:4-amino-2-methyl-5-phosphomethylpyrimidine phosphotransferase | ATP + 4-Amino-5-phosphomethyl-2-methylpyrimidine <=> ADP + 4-Amino-2-methyl-5-diphosphomethylpyrimidine | cytosol_0 | 2.7.4.7 | kb|g.3043.peg.1930 | -
2-Methyl-4-amino-5-hydroxymethylpyrimidine-diphosphate:4-methyl-5- | H+ + 4-Methyl-5--2-phosphoethyl-thiazole + 4-Amino-2-methyl-5-diphosphomethylpyrimidine <=> PPi + Thiamine phosphate | cytosol_0 | 2.5.1.3 | kb|g.3043.peg.2754 | -
ATP:thiamin-phosphate phosphotransferase | ATP + Thiamine phosphate <=> ADP + TPP | cytosol_0 | 2.7.4.16 | kb|g.3043.peg.2140 | -
ATP:thiamin pyrophosphotransferase | ATP + Thiamin <=> AMP + TPP | cytosol_0 | 2.7.6.2 | kb|g.3043.peg.2712 | -